A KEGG organism pathway
Organism: Pseudomonas kermanshahensis (Prokaryotes > Bacteria > other Gammaproteobacteria > Pseudomonas)
Projected from a reference pathway through KEGG orthologs, so not all of it need apply to this organism.
Only part of this genome's gene assignments is listed here. (part 7 of 10)

Further reactions:
  Ubiquinone + NADH + H+ => Ubiquinol + NAD+. Ubiquinone + NADH + H+ + 4 H+ <=> Ubiquinol + NAD+ + 4 H+ (R11945, EC 7.1.1.2). Catalysed by NADH-quinone oxidoreductase subunit A: PZ739_19135; NADH-quinone oxidoreductase subunit B: PZ739_19140; NADH-quinone oxidoreductase subunit E: nuoE (PZ739_19150); NADH-quinone oxidoreductase subunit F: nuoF (PZ739_19155); NADH-quinone oxidoreductase subunit G: nuoG (PZ739_19160); NADH-quinone oxidoreductase subunit H: nuoH (PZ739_19165); NADH-quinone oxidoreductase subunit I: nuoI (PZ739_19170); NADH-quinone oxidoreductase subunit J: nuoJ (PZ739_19175); NADH-quinone oxidoreductase subunit K: nuoK (PZ739_19180); NADH-quinone oxidoreductase subunit L: nuoL (PZ739_19185); NADH-quinone oxidoreductase subunit M: nuoM (PZ739_19190); NADH-quinone oxidoreductase subunit N: nuoN (PZ739_19195); NADH-quinone oxidoreductase subunit C/D: nuoC (PZ739_19145).
  D-Ribose 5-phosphate <=> 5-Phospho-alpha-D-ribose 1-diphosphate. ATP + D-Ribose 5-phosphate <=> AMP + 5-Phospho-alpha-D-ribose 1-diphosphate (R01049, EC 2.7.6.1). Catalysed by ribose-phosphate pyrophosphokinase: PZ739_03705.
  2-Oxoadipate <=> Glutaryl-CoA. 2-Oxoadipate + CoA + NAD+ <=> Glutaryl-CoA + CO2 + NADH + H+ (R01933, EC 1.2.1.-). Catalysed by dihydrolipoyl dehydrogenase: lpdA; 2-oxoglutarate dehydrogenase E2 component (dihydrolipoamide succinyltransferase): odhB.
  3-Dehydroshikimate <=> 3,4-Dihydroxybenzoate. 3-Dehydroshikimate <=> 3,4-Dihydroxybenzoate + H2O (R01627, EC 4.2.1.118). Catalysed by 3-dehydroshikimate dehydratase: PZ739_21125; 3-dehydroshikimate dehydratase: PZ739_09875.
  Malonyl-[acyl-carrier protein] + Hexadecanoyl-[acp] <=> 3-Oxostearoyl-[acp]. Hexadecanoyl-[acp] + Malonyl-[acyl-carrier protein] <=> 3-Oxostearoyl-[acp] + Acyl-carrier protein + CO2 (R07762, EC 2.3.1.179, 2.3.1.41). Catalysed by 3-oxoacyl-[acyl-carrier-protein] synthase I: fabB; 3-oxoacyl-[acyl-carrier-protein] synthase II: fabF, PZ739_12305.
  3-Oxostearoyl-[acp] <=> (3R)-3-Hydroxyoctadecanoyl-[acyl-carrier protein]. 3-Oxostearoyl-[acp] + NADPH + H+ <=> (3R)-3-Hydroxyoctadecanoyl-[acyl-carrier protein] + NADP+ (R07763, EC 1.1.1.100). Catalysed by 3-oxoacyl-[acyl-carrier protein] reductase: PZ739_03015, PZ739_07165, fabG, PZ739_12320, PZ739_16465, PZ739_17835.
  (3R)-3-Hydroxyoctadecanoyl-[acyl-carrier protein] <=> (2E)-Octadecenoyl-[acp]. (3R)-3-Hydroxyoctadecanoyl-[acyl-carrier protein] <=> (2E)-Octadecenoyl-[acp] + H2O (R07764, EC 2.3.1.-, 4.2.1.-). Catalysed by 3-hydroxyacyl-[acyl-carrier-protein] dehydratase: fabZ.
  Retinol <=> Retinal. Retinol + NAD+ <=> Retinal + NADH + H+ (R02124, EC 1.1.1.1). Catalysed by S-(hydroxymethyl)glutathione dehydrogenase / alcohol dehydrogenase: PZ739_05780; alcohol dehydrogenase, propanol-preferring: adhP (PZ739_17480).
  Links beta-Carotene and Zeaxanthin. beta-Carotene + 4 Reduced ferredoxin + 2 H+ + 2 Oxygen <=> Zeaxanthin + 4 Oxidized ferredoxin + 2 H2O (R09747, EC 1.14.15.24). Catalysed by beta-carotene 3-hydroxylase: PZ739_14025.
  CoA <=> Acyl-carrier protein. CoA + Apo-[acyl-carrier protein] <=> Adenosine 3',5'-bisphosphate + Acyl-carrier protein (R01625, EC 2.7.8.7). Catalysed by enterobactin synthetase component D / holo-[acyl-carrier protein] synthase: PZ739_21770.
  Acyl-carrier protein <=> Pantetheine 4'-phosphate. Acyl-carrier protein + H2O <=> Pantetheine 4'-phosphate + Apo-[acyl-carrier protein] (R01623, EC 3.1.4.14). Catalysed by acyl carrier protein phosphodiesterase: PZ739_22975.
  Pantetheine 4'-phosphate <=> Dephospho-CoA. Dephospho-CoA + H2O <=> Pantetheine 4'-phosphate + AMP (R03036, EC 3.6.1.9). Catalysed by nucleoside triphosphate diphosphatase: mazG (PZ739_06215).
  Acetoacetyl-CoA <=> Acetoacetate. Succinyl-CoA + Acetoacetate <=> Succinate + Acetoacetyl-CoA (R00410, EC 2.8.3.5). Catalysed by 3-oxoacid CoA-transferase subunit A: PZ739_15030; 3-oxoacid CoA-transferase subunit B: PZ739_15025.
  Acetoacetyl-CoA <=> Acetoacetate. ATP + Acetoacetate + CoA <=> AMP + Diphosphate + Acetoacetyl-CoA (R01357, EC 6.2.1.16). Catalysed by acetoacetyl-CoA synthetase: PZ739_13315.
  Acetoacetyl-CoA <=> (S)-3-Hydroxybutanoyl-CoA. (S)-3-Hydroxybutanoyl-CoA + NADP+ <=> Acetoacetyl-CoA + NADPH + H+ (R01976, EC 1.1.1.157). Catalysed by 3-hydroxybutyryl-CoA dehydrogenase: PZ739_10195, paaC.
  (S)-3-Hydroxybutanoyl-CoA <=> (R)-3-Hydroxybutanoyl-CoA (R03276, EC 5.1.2.3). Catalysed by 3-hydroxyacyl-CoA dehydrogenase / enoyl-CoA hydratase / 3-hydroxybutyryl-CoA epimerase / enoyl-CoA isomerase: fadB.
  (R)-3-Hydroxybutanoyl-CoA <=> Poly-beta-hydroxybutyrate. n (R)-3-Hydroxybutanoyl-CoA <=> Poly-beta-hydroxybutyrate + n CoA (R04254, EC 2.3.1.304). Catalysed by poly[(R)-3-hydroxyalkanoate] polymerase subunit PhaC: PZ739_16820, phaC (PZ739_25710), phaC (PZ739_25720).
  Crotonoyl-CoA <=> Butanoyl-CoA. Butanoyl-CoA + NAD+ <=> Crotonoyl-CoA + NADH + H+ (R01171, EC 1.3.1.44). Catalysed by enoyl-[acyl-carrier protein] reductase / trans-2-enoyl-CoA reductase (NAD+): PZ739_23755.
  3-Oxopropanoate <=> beta-Alanine. L-Alanine + 3-Oxopropanoate <=> Pyruvate + beta-Alanine (R00907, EC 2.6.1.18). Catalysed by beta-alanine--pyruvate transaminase: PZ739_03100.
  3-Oxopropanoate <=> beta-Alanine. beta-Alanine + 2-Oxoglutarate <=> 3-Oxopropanoate + L-Glutamate (R00908, EC 2.6.1.19). Catalysed by 4-aminobutyrate aminotransferase / (S)-3-amino-2-methylpropionate transaminase / 5-aminovalerate transaminase: gabT.
  Propanoyl-CoA <=> Propanoyl phosphate. Propanoyl-CoA + Orthophosphate <=> Propanoyl phosphate + CoA (R00921, EC 2.3.1.8). Catalysed by phosphate acetyltransferase: pta.
  Propanoyl-CoA <=> 2-Methylacetoacetyl-CoA. Propanoyl-CoA + Acetyl-CoA <=> CoA + 2-Methylacetoacetyl-CoA (R00927, EC 2.3.1.16). Catalysed by acetyl-CoA acyltransferase: PZ739_11210, PZ739_11750, PZ739_11770, fadA.
  Propanoyl-CoA <=> Enzyme N6-(S-propyldihydrolipoyl)lysine. Propanoyl-CoA + Enzyme N6-(dihydrolipoyl)lysine <=> CoA + Enzyme N6-(S-propyldihydrolipoyl)lysine (R10998, EC 2.3.1.168). Catalysed by 2-oxoisovalerate dehydrogenase E2 component (dihydrolipoyl transacylase): PZ739_20555.
  Fumarate <=> L-Aspartate. L-Aspartate <=> Fumarate + Ammonia (R00490, EC 4.3.1.1). Catalysed by aspartate ammonia-lyase: aspA (PZ739_27445).
  L-Glutamate <=> L-Glutamine. L-Glutamine + H2O <=> L-Glutamate + Ammonia (R00256, EC 3.5.1.2, 3.5.1.38, 6.3.5.5). Catalysed by glutaminase: glsB (PZ739_16955); carbamoyl-phosphate synthase large subunit: carB; carbamoyl-phosphate synthase small subunit: carA; glutamin-(asparagin-)ase: PZ739_17715.
  2-Oxoglutaramate <=> 2-Oxoglutarate. 2-Oxoglutaramate + H2O <=> 2-Oxoglutarate + Ammonia (R00269, EC 3.5.1.3). Catalysed by omega-amidase: PZ739_04420.
  L-Glutamate <=> D-Glutamate (R00260, EC 5.1.1.3). Catalysed by glutamate racemase: murI (PZ739_03750).
  2-Oxoglutarate <=> L-Glutamate. 2 L-Glutamate + NADP+ <=> L-Glutamine + 2-Oxoglutarate + NADPH + H+ (R00114, EC 1.4.1.13). Catalysed by glutamate synthase (NADPH) large chain: gltB; glutamate synthase (NADPH) small chain: PZ739_26125.
  L-Glutamate <=> (S)-1-Pyrroline-5-carboxylate. (S)-1-Pyrroline-5-carboxylate + NAD+ + 2 H2O <=> L-Glutamate + NADH + H+ (R00707, EC 1.2.1.88). Catalysed by RHH-type transcriptional regulator, proline utilization regulon repressor / proline dehydrogenase / delta 1-pyrroline-5-carboxylate dehydrogenase: putA.
  2-Oxoglutarate <=> L-Glutamate. L-Glutamate + NAD+ + H2O <=> 2-Oxoglutarate + Ammonia + NADH + H+ (R00243, EC 1.4.1.2). Catalysed by glutamate dehydrogenase: PZ739_07945.
  Glyoxylate <=> 2-Hydroxy-3-oxopropanoate. 2 Glyoxylate <=> 2-Hydroxy-3-oxopropanoate + CO2 (R00013, EC 4.1.1.47). Catalysed by tartronate-semialdehyde synthase: gcl (PZ739_20050).
  2-Hydroxy-3-oxopropanoate <=> 2-Dehydro-3-deoxy-D-glucarate. 2-Hydroxy-3-oxopropanoate + Pyruvate <=> 2-Dehydro-3-deoxy-D-glucarate (R03277, EC 4.1.2.20). Catalysed by 2-dehydro-3-deoxyglucarate aldolase: PZ739_10390.
  Glyoxylate <=> Glycolate. Glycolate + NADP+ <=> Glyoxylate + NADPH + H+ (R00465, EC 1.1.1.79). Catalysed by glyoxylate/hydroxypyruvate/2-ketogluconate reductase: PZ739_23575; glyoxylate/hydroxypyruvate reductase: PZ739_10505.
  (4R)-4-Hydroxy-2-oxoglutarate <=> L-erythro-4-Hydroxyglutamate. L-erythro-4-Hydroxyglutamate + 2-Oxoglutarate <=> (4R)-4-Hydroxy-2-oxoglutarate + L-Glutamate (R05052, EC 2.6.1.1). Catalysed by aspartate aminotransferase: PZ739_10955, PZ739_14595.
  L-erythro-4-Hydroxyglutamate <=> L-1-Pyrroline-3-hydroxy-5-carboxylate. L-1-Pyrroline-3-hydroxy-5-carboxylate + NAD+ + 2 H2O <=> L-erythro-4-Hydroxyglutamate + NADH + H+ (R04444, EC 1.2.1.88). Catalysed by RHH-type transcriptional regulator, proline utilization regulon repressor / proline dehydrogenase / delta 1-pyrroline-5-carboxylate dehydrogenase: putA.
  L-erythro-4-Hydroxyglutamate <=> L-1-Pyrroline-3-hydroxy-5-carboxylate. L-1-Pyrroline-3-hydroxy-5-carboxylate + NADP+ + 2 H2O <=> L-erythro-4-Hydroxyglutamate + NADPH + H+ (R04445, EC 1.2.1.88). Catalysed by RHH-type transcriptional regulator, proline utilization regulon repressor / proline dehydrogenase / delta 1-pyrroline-5-carboxylate dehydrogenase: putA.
  L-erythro-4-Hydroxyglutamate <=> L-4-Hydroxyglutamate semialdehyde. L-erythro-4-Hydroxyglutamate + NADH + H+ <=> L-4-Hydroxyglutamate semialdehyde + NAD+ + H2O (R05051, EC 1.2.1.88). Catalysed by RHH-type transcriptional regulator, proline utilization regulon repressor / proline dehydrogenase / delta 1-pyrroline-5-carboxylate dehydrogenase: putA.
  Glyoxylate <=> Glycolate. Glycolate + Acceptor <=> Glyoxylate + Reduced acceptor (R00476, EC 1.1.99.14). Catalysed by glycolate dehydrogenase FAD-linked subunit: glcD; glycolate dehydrogenase FAD-binding subunit: glcE; glycolate dehydrogenase iron-sulfur subunit: glcF.
  Glycolaldehyde <=> Glycolate. Glycolaldehyde + NAD+ + H2O <=> Glycolate + NADH + H+ (R01333, EC 1.2.1.21). Catalysed by lactaldehyde dehydrogenase / glycolaldehyde dehydrogenase: aldA (PZ739_13825).
  Pyridoxine <=> Pyridoxine phosphate. ATP + Pyridoxine <=> ADP + Pyridoxine phosphate (R01909, EC 2.7.1.35). Catalysed by pyridoxine kinase: pdxY (PZ739_27570).
  Hydroxypyruvate <=> 2-Hydroxy-3-oxopropanoate (R01394, EC 5.3.1.22). Catalysed by hydroxypyruvate isomerase: hyi (PZ739_20055).
  Glycine <=> L-Threonine. L-Threonine <=> Glycine + Acetaldehyde (R00751, EC 4.1.2.48). Catalysed by threonine aldolase: PZ739_01635.
  Ammonia <=> Carbamoyl phosphate. ATP + Ammonia + HCO3- <=> ADP + Carbamoyl phosphate + H2O (R00150, EC 2.7.2.2). Catalysed by carbamate kinase: arcC (PZ739_04940).
  alpha-Aminopropiononitrile <=> Alanine. alpha-Aminopropiononitrile + 2 H2O <=> Alanine + Ammonia (R03542, EC 3.5.5.1). Catalysed by nitrilase: PZ739_27670.
  gamma-Amino-gamma-cyanobutanoate <=> Glutamate. gamma-Amino-gamma-cyanobutanoate + 2 H2O <=> Glutamate + Ammonia (R01887, EC 3.5.5.1). Catalysed by nitrilase: PZ739_27670.
  Oxaloacetate <=> Pyruvate. Oxaloacetate <=> Pyruvate + CO2 (R00217, EC 4.1.1.112). Catalysed by oxaloacetate decarboxylase: PZ739_22750.
  Pyruvate <=> (S)-Lactate. (S)-Lactate + 2 Ferricytochrome c <=> Pyruvate + 2 Ferrocytochrome c + 2 H+ (R00196, EC 1.1.2.3). Catalysed by L-lactate dehydrogenase (cytochrome): lldD (PZ739_24380).
  Acetate <=> Acetyl-CoA. ATP + Acetate + CoA <=> ADP + Acetyl-CoA + Orthophosphate (R00229, EC 6.2.1.13). Catalysed by acetate---CoA ligase (ADP-forming): PZ739_16630.
  Acetate <=> Acetyl adenylate. ATP + Acetate <=> Diphosphate + Acetyl adenylate (R00316, EC 6.2.1.1). Catalysed by acetyl-CoA synthetase: PZ739_08645, acs.
  Acetyl adenylate <=> Acetyl-CoA. Acetyl adenylate + CoA <=> AMP + Acetyl-CoA (R00236, EC 6.2.1.1). Catalysed by acetyl-CoA synthetase: PZ739_08645, acs.
  Acetaldehyde <=> Acetate. Acetaldehyde + NAD+ + H2O <=> Acetate + NADH + H+ (R00710, EC 1.2.1.3). Catalysed by aldehyde dehydrogenase (NAD+): PZ739_14405, PZ739_27650.
  Acetaldehyde <=> Acetate. Acetaldehyde + NADP+ + H2O <=> Acetate + NADPH + H+ (R00711, EC 1.2.1.-). Catalysed by aldehyde dehydrogenase: PZ739_02840, PZ739_11945.
  Acetaldehyde <=> Phosphonoacetaldehyde. Phosphonoacetaldehyde + H2O <=> Acetaldehyde + Orthophosphate (R00747, EC 3.11.1.1). Catalysed by phosphonoacetaldehyde hydrolase: PZ739_08615.
  D-Ribose 1,5-bisphosphate <=> 5-Phospho-alpha-D-ribose 1-diphosphate. D-Ribose 1,5-bisphosphate + ATP <=> 5-Phospho-alpha-D-ribose 1-diphosphate + ADP (R06836, EC 2.7.4.23). Catalysed by ribose 1,5-bisphosphokinase: phnN (PZ739_20605).
  Methylglyoxal <=> Pyruvate. Methylglyoxal + NAD+ + H2O <=> Pyruvate + NADH + H+ (R00203, EC 1.2.1.22). Catalysed by lactaldehyde dehydrogenase / glycolaldehyde dehydrogenase: aldA.
  Pyruvate <=> Acetyl-CoA. Pyruvate + CoA + NAD+ <=> Acetyl-CoA + CO2 + NADH + H+ (R00209, EC 1.2.1.104). Catalysed by pyruvate dehydrogenase E1 component: aceE (PZ739_01740); dihydrolipoyl dehydrogenase: lpdA; pyruvate dehydrogenase E2 component (dihydrolipoyllysine-residue acetyltransferase): aceF (PZ739_01735), PZ739_02875.
  Pyruvate <=> (R)-Lactate. (R)-Lactate + Acceptor <=> Pyruvate + Reduced acceptor (R00297, EC 1.1.99.6). Catalysed by D-lactate dehydrogenase: PZ739_24385.
  Pyruvate <=> (R)-Lactate. (R)-Lactate + NAD+ <=> Pyruvate + NADH + H+ (R00704, EC 1.1.1.28). Catalysed by D-lactate dehydrogenase (quinone): dld (PZ739_10395); D-lactate dehydrogenase: PZ739_06180.
  Pyruvate <=> L-Cysteine. L-Cysteine + H2O <=> Hydrogen sulfide + Pyruvate + Ammonia (R00782, EC 4.4.1.1). Catalysed by cystathionine gamma-lyase: PZ739_21370.
  L-Cystine <=> Thiocysteine. L-Cystine + H2O <=> Pyruvate + Ammonia + Thiocysteine (R02408, EC 4.4.1.1). Catalysed by cystathionine gamma-lyase: PZ739_21370.
  L-Cysteate <=> 3-Sulfopyruvate. L-Cysteate + 2-Oxoglutarate <=> 3-Sulfopyruvate + L-Glutamate (R02433, EC 2.6.1.1). Catalysed by aspartate aminotransferase: PZ739_10955, PZ739_14595.
  D-Alanine <=> D-Alanyl-D-alanine. ATP + 2 D-Alanine <=> ADP + Orthophosphate + D-Alanyl-D-alanine (R01150, EC 6.3.2.4). Catalysed by D-alanine-D-alanine ligase: PZ739_23190.
  Pyruvate <=> Mercaptopyruvate. Mercaptopyruvate + Thioredoxin <=> Hydrogen sulfide + Pyruvate + Thioredoxin disulfide (R03105, EC 2.8.1.2). Catalysed by thiosulfate/3-mercaptopyruvate sulfurtransferase: PZ739_12140, PZ739_25235, PZ739_26340.
  L-Cysteine <=> D-Cysteine (R00903, EC 5.1.1.10). Catalysed by amino-acid racemase: alr.
  Pyruvate <=> Acetate. Pyruvate + Ubiquinone + H2O <=> Acetate + Ubiquinol + CO2 (R03145, EC 1.2.5.1). Catalysed by pyruvate dehydrogenase (quinone): PZ739_12260.
  3-Sulfinylpyruvate <=> 3-Sulfino-L-alanine. 3-Sulfino-L-alanine + 2-Oxoglutarate <=> 3-Sulfinylpyruvate + L-Glutamate (R02619, EC 2.6.1.1). Catalysed by aspartate aminotransferase: PZ739_10955, PZ739_14595.
  L-Cysteine + [Enzyme]-cysteine <=> [Enzyme]-S-sulfanylcysteine. [Enzyme]-cysteine + L-Cysteine <=> [Enzyme]-S-sulfanylcysteine + L-Alanine (R07460, EC 2.8.1.7). Catalysed by cysteine desulfurase: PZ739_04335, PZ739_09705.
  Pyruvate <=> (R)-Lactate. (R)-Lactate + Quinone <=> Pyruvate + Hydroquinone (R11591, EC 1.1.5.12). Catalysed by D-lactate dehydrogenase (quinone): dld.
  Mercaptopyruvate <=> L-Cysteine. L-Cysteine + 2-Oxoglutarate <=> Mercaptopyruvate + Glutamate (R00896, EC 2.6.1.1). Catalysed by aspartate aminotransferase: PZ739_10955, PZ739_14595.
  Phosphoenolpyruvate <=> Pyruvate. Nucleoside triphosphate + Pyruvate <=> NDP + Phosphoenolpyruvate (R02320, EC 2.7.1.40). Catalysed by pyruvate kinase: pyk.
  Oxaloacetate <=> L-Aspartate. L-Aspartate + H2O + Oxygen <=> Oxaloacetate + Ammonia + Hydrogen peroxide (R00357, EC 1.4.3.16). Catalysed by L-aspartate oxidase: nadB.
  Glyoxylate <=> Glycolate. Glycolate + NAD+ <=> Glyoxylate + NADH + H+ (R00717, EC 1.1.1.29). Catalysed by glycerate dehydrogenase: PZ739_03880, PZ739_10855, PZ739_14365.
  2-Oxoglutarate <=> Succinyl-CoA. 2-Oxoglutarate + CoA + NAD+ <=> Succinyl-CoA + CO2 + NADH + H+ (R08549, EC 1.2.1.105). Catalysed by 2-oxoglutarate dehydrogenase E1 component: PZ739_19535; dihydrolipoyl dehydrogenase: lpdA; 2-oxoglutarate dehydrogenase E2 component (dihydrolipoamide succinyltransferase): odhB.
  D-Glutamate <=> D-Glutamine. D-Glutamine + H2O <=> D-Glutamate + Ammonia (R01579, EC 3.5.1.2, 3.5.1.38). Catalysed by glutaminase: glsB; glutamin-(asparagin-)ase: PZ739_17715.
  L-Glutamine <=> D-Glutamine (R00579, EC 5.1.1.10). Catalysed by amino-acid racemase: alr.
  (3S)-Citramalyl-CoA <=> Itaconyl-CoA. (3S)-Citramalyl-CoA <=> Itaconyl-CoA + H2O (R02491, EC 4.2.1.56). Catalysed by itaconyl-CoA hydratase / mesaconyl-C4 CoA hydratase: PZ739_14550.
  (3S)-Citramalyl-CoA <=> (S)-2-Methylmalate. Succinyl-CoA + (S)-2-Methylmalate <=> Succinate + (3S)-Citramalyl-CoA (R03154, EC 2.8.3.22). Catalysed by itaconate CoA-transferase: PZ739_14545.
  Long-chain acyl-[acyl-carrier protein] <=> 5'-Methylthioadenosine. Acyl-[acyl-carrier protein] + S-Adenosyl-L-methionine <=> Acyl-carrier protein + 5'-Methylthioadenosine + N-Acyl-L-homoserine lactone (R08940, EC 2.3.1.184). Catalysed by acyl homoserine lactone synthase: PZ739_04310.
  Succinate semialdehyde <=> 2,4-Dihydroxyhept-2-enedioate. Succinate semialdehyde + Pyruvate <=> 2,4-Dihydroxyhept-2-enedioate (R01647, EC 4.1.2.52). Catalysed by 4-hydroxy-2-oxoheptanedioate aldolase: hpaI (PZ739_17765), PZ739_17935.
  2-Hydroxy-2,4-pentadienoate <=> 2-Hydroxy-6-oxonona-2,4-diene-1,9-dioate. 2-Hydroxy-2,4-pentadienoate + Succinate <=> 2-Hydroxy-6-oxonona-2,4-diene-1,9-dioate + H2O (R02603, EC 3.7.1.14). Catalysed by 2-hydroxy-6-oxonona-2,4-dienedioate hydrolase: PZ739_18255.
  2-Methylpropanoyl-CoA <=> 2-Methylprop-2-enoyl-CoA. 2-Methylpropanoyl-CoA + Acceptor <=> 2-Methylprop-2-enoyl-CoA + Reduced acceptor (R02661, EC 1.3.8.1, 1.3.8.7). Catalysed by butyryl-CoA dehydrogenase: PZ739_08660; acyl-CoA dehydrogenase: PZ739_09715, PZ739_11245, PZ739_14540, PZ739_16635.
  2-Methylprop-2-enoyl-CoA <=> (S)-3-Hydroxyisobutyryl-CoA. 2-Methylprop-2-enoyl-CoA + H2O <=> (S)-3-Hydroxyisobutyryl-CoA (R04224, EC 4.2.1.17). Catalysed by enoyl-CoA hydratase: PZ739_08665, PZ739_11595, PZ739_14300; 3-hydroxyacyl-CoA dehydrogenase / enoyl-CoA hydratase / 3-hydroxybutyryl-CoA epimerase / enoyl-CoA isomerase: fadB.
  (S)-3-Hydroxyisobutyrate <=> (S)-Methylmalonate semialdehyde. (S)-3-Hydroxyisobutyrate + NAD+ <=> (S)-Methylmalonate semialdehyde + NADH + H+ (R05066, EC 1.1.1.31). Catalysed by 3-hydroxyisobutyrate dehydrogenase: mmsB (PZ739_23985).
  (S)-Methylmalonate semialdehyde <=> Propanoyl-CoA. (S)-Methylmalonate semialdehyde + CoA + NAD+ <=> Propanoyl-CoA + CO2 + NADH + H+ (R00935, EC 1.2.1.27). Catalysed by malonate-semialdehyde dehydrogenase (acetylating) / methylmalonate-semialdehyde dehydrogenase: PZ739_03105, PZ739_23990.
  (S)-Methylmalonate semialdehyde <=> Methylmalonate. (S)-Methylmalonate semialdehyde + NAD+ + H2O <=> Methylmalonate + NADH + H+ (R03869, EC 1.2.1.3). Catalysed by aldehyde dehydrogenase (NAD+): PZ739_14405, PZ739_27650.
  (S)-Methylmalonate semialdehyde <=> L-3-Aminoisobutanoate. L-Alanine + (S)-Methylmalonate semialdehyde <=> Pyruvate + L-3-Aminoisobutanoate (R04187, EC 2.6.1.18). Catalysed by beta-alanine--pyruvate transaminase: PZ739_03100.
  (S)-Methylmalonate semialdehyde <=> L-3-Aminoisobutanoate. L-3-Aminoisobutanoate + 2-Oxoglutarate <=> (S)-Methylmalonate semialdehyde + L-Glutamate (R04188, EC 2.6.1.22). Catalysed by 4-aminobutyrate aminotransferase / (S)-3-amino-2-methylpropionate transaminase / 5-aminovalerate transaminase: gabT.
  2-Methylpropanoyl-CoA <=> [Dihydrolipoyllysine-residue (2-methylpropanoyl)transferase] S-(2-methylpropanoyl)dihydrolipoyllysine. 2-Methylpropanoyl-CoA + Enzyme N6-(dihydrolipoyl)lysine <=> CoA + [Dihydrolipoyllysine-residue (2-methylpropanoyl)transferase] S-(2-methylpropanoyl)dihydrolipoyllysine (R02662, EC 2.3.1.168). Catalysed by 2-oxoisovalerate dehydrogenase E2 component (dihydrolipoyl transacylase): PZ739_20555.
  D-Phenylalanine <=> Phenylpyruvate. D-Phenylalanine + H2O + Quinone <=> Phenylpyruvate + Ammonia + Hydroquinone (R01374, EC 1.4.5.1). Catalysed by D-amino-acid dehydrogenase: PZ739_20130, dadA (PZ739_27130).
  Phenylpyruvate <=> 2-Hydroxyphenylacetate. Phenylpyruvate + Oxygen <=> 2-Hydroxyphenylacetate + CO2 (R01372, EC 1.13.11.27). Catalysed by 4-hydroxyphenylpyruvate dioxygenase: hppD.
  2-Phenylacetamide <=> Phenylacetic acid. 2-Phenylacetamide + H2O <=> Phenylacetic acid + Ammonia (R02540, EC 3.5.1.4). Catalysed by amidase: PZ739_11565, PZ739_12845, PZ739_15105, PZ739_16445.
  Phenylacetic acid <=> Phenylacetaldehyde. Phenylacetaldehyde + NAD+ + H2O <=> Phenylacetic acid + NADH + H+ (R02536, EC 1.2.1.39). Catalysed by phenylacetaldehyde dehydrogenase: PZ739_15155, PZ739_16395, PZ739_16780, PZ739_17810.
  3-Fumarylpyruvate <=> Fumarate + Pyruvate. 3-Fumarylpyruvate + H2O <=> Fumarate + Pyruvate (R01085, EC 3.7.1.20). Catalysed by fumarylpyruvate hydrolase: PZ739_06460.
  L-Phenylalanine <=> 2-Phenylacetamide. L-Phenylalanine + Oxygen <=> 2-Phenylacetamide + CO2 (R00698, EC 1.11.1.21). Catalysed by catalase-peroxidase: katG (PZ739_16370).
  L-Phenylalanine <=> Phenethylamine. L-Phenylalanine <=> Phenethylamine + CO2 (R00699, EC 4.1.1.28). Catalysed by aromatic-L-amino-acid/L-tryptophan decarboxylase: PZ739_09865.
  L-Phenylalanine <=> L-Tyrosine. Tetrahydrobiopterin + L-Phenylalanine + Oxygen <=> Dihydrobiopterin + L-Tyrosine + H2O (R01795, EC 1.14.16.1). Catalysed by phenylalanine-4-hydroxylase: phhA (PZ739_20745).
  L-Tyrosine + 3,4-Dihydroxy-L-phenylalanine <=> Dopaquinone. 3,4-Dihydroxy-L-phenylalanine + L-Tyrosine + Oxygen <=> Dopaquinone + 3,4-Dihydroxy-L-phenylalanine + H2O (R02078, EC 1.14.18.1). Catalysed by tyrosinase: PZ739_27625.
  4-Hydroxyphenylacetaldehyde <=> 4-Hydroxyphenylacetate. 4-Hydroxyphenylacetaldehyde + NAD+ + H2O <=> 4-Hydroxyphenylacetate + NADH + H+ (R02695, EC 1.2.1.39). Catalysed by phenylacetaldehyde dehydrogenase: PZ739_15155, PZ739_16395, PZ739_16780, PZ739_17810.
  4-Hydroxyphenylacetate <=> 3,4-Dihydroxyphenylacetate. 4-Hydroxyphenylacetate + Oxygen + NADH + H+ <=> 3,4-Dihydroxyphenylacetate + NAD+ + H2O (R02698, EC 1.14.14.9). Catalysed by 4-hydroxyphenylacetate 3-hydroxylase, reductase component: PZ739_17770; 4-hydroxyphenylacetate 3-monooxygenase: PZ739_17775.
  Mandelonitrile <=> Prunasin. Prunasin + H2O <=> Mandelonitrile + D-Glucose (R02558, EC 3.2.1.21). Catalysed by beta-glucosidase: bglX (PZ739_06395), bglX (PZ739_22665).
  Prunasin <=> Amygdalin. Prunasin + D-Glucose <=> Amygdalin + H2O (R02985, EC 3.2.1.21). Catalysed by beta-glucosidase: bglX.
  Quercetin <=> Isoquercitrin. Isoquercitrin + H2O <=> Quercetin + beta-D-Glucose (R13065, EC 3.2.1.21). Catalysed by beta-glucosidase: bglX.
  Feruloyl-CoA <=> 4-Hydroxy-3-methoxyphenyl-beta-hydroxypropanoyl-CoA. Feruloyl-CoA + H2O <=> 4-Hydroxy-3-methoxyphenyl-beta-hydroxypropanoyl-CoA (R05772, EC 4.1.2.61). Catalysed by feruloyl-CoA hydratase/lyase: PZ739_11140.
  4-Hydroxy-3-methoxyphenyl-beta-hydroxypropanoyl-CoA <=> 4-Hydroxy-3-methoxy-benzaldehyde. 4-Hydroxy-3-methoxyphenyl-beta-hydroxypropanoyl-CoA <=> 4-Hydroxy-3-methoxy-benzaldehyde + Acetyl-CoA (R05773, EC 4.1.2.61). Catalysed by feruloyl-CoA hydratase/lyase: PZ739_11140.
  4-Hydroxy-3-methoxy-benzaldehyde <=> Vanillate. 4-Hydroxy-3-methoxy-benzaldehyde + NAD+ + H2O <=> Vanillate + NADH + H+ (R05699, EC 1.2.1.67). Catalysed by vanillin dehydrogenase: PZ739_11145.
  Ferulate <=> Feruloyl-CoA. Ferulate + CoA + ATP <=> Feruloyl-CoA + Products of ATP breakdown (R05744, EC 6.2.1.34). Catalysed by trans-feruloyl-CoA synthase: PZ739_11150.
  4-Coumaryl alcohol <=> p-Hydroxyphenyl lignin (R04007, EC 1.11.1.21). Catalysed by catalase-peroxidase: katG.
  Coniferyl alcohol <=> Guaiacyl lignin (R02596, EC 1.11.1.21). Catalysed by catalase-peroxidase: katG.
  Sinapyl alcohol <=> Syringyl lignin (R03919, EC 1.11.1.21). Catalysed by catalase-peroxidase: katG.
  Itaconate <=> Itaconyl-CoA. ATP + Itaconate + CoA <=> ADP + Orthophosphate + Itaconyl-CoA (R02404, EC 6.2.1.5). Catalysed by succinyl-CoA synthetase alpha subunit: sucD; succinyl-CoA synthetase beta subunit: sucC.
  Itaconate <=> Itaconyl-CoA. Succinyl-CoA + Itaconate <=> Succinate + Itaconyl-CoA (R02407, EC 2.8.3.-). Catalysed by itaconate CoA-transferase: PZ739_14545.
  GTP <=> GMP. GTP + H2O <=> GMP + Diphosphate (R00426, EC 3.6.1.9). Catalysed by nucleoside triphosphate diphosphatase: mazG.
  GTP <=> Guanosine 3'-diphosphate 5'-triphosphate. ATP + GTP <=> AMP + Guanosine 3'-diphosphate 5'-triphosphate (R00429, EC 2.7.6.5). Catalysed by GTP pyrophosphokinase: relA (PZ739_06210); GTP diphosphokinase / guanosine-3',5'-bis(diphosphate) 3'-diphosphatase: spoT (PZ739_27270).
  Guanosine 3'-diphosphate 5'-triphosphate <=> Guanosine 3',5'-bis(diphosphate). Guanosine 3'-diphosphate 5'-triphosphate + H2O <=> Guanosine 3',5'-bis(diphosphate) + Orthophosphate (R03409, EC 3.6.1.11, 3.6.1.40). Catalysed by exopolyphosphatase / guanosine-5'-triphosphate,3'-diphosphate pyrophosphatase: ppx (PZ739_26870).
  Guanosine 3',5'-bis(diphosphate) <=> GDP. Guanosine 3',5'-bis(diphosphate) + H2O <=> GDP + Diphosphate (R00336, EC 3.1.7.2). Catalysed by GTP diphosphokinase / guanosine-3',5'-bis(diphosphate) 3'-diphosphatase: spoT.
  GDP <=> GTP. GTP + Pyruvate <=> GDP + Phosphoenolpyruvate (R00430, EC 2.7.1.40). Catalysed by pyruvate kinase: pyk.
  GTP <=> 3',5'-Cyclic GMP. GTP <=> 3',5'-Cyclic GMP + Diphosphate (R00434, EC 4.6.1.1). Catalysed by adenylate cyclase, class 1: PZ739_26900.
  Guanine <=> GMP. GMP + Diphosphate <=> Guanine + 5-Phospho-alpha-D-ribose 1-diphosphate (R01229, EC 2.4.2.22, 2.4.2.8). Catalysed by hypoxanthine phosphoribosyltransferase: PZ739_03805; xanthine phosphoribosyltransferase: PZ739_27105.
  Xanthine <=> Xanthosine 5'-phosphate. Xanthosine 5'-phosphate + Diphosphate <=> Xanthine + 5-Phospho-alpha-D-ribose 1-diphosphate (R02142, EC 2.4.2.22, 2.4.2.8). Catalysed by hypoxanthine phosphoribosyltransferase: PZ739_03805; xanthine phosphoribosyltransferase: PZ739_27105.
  Xanthosine 5'-phosphate <=> Xanthosine. Xanthosine 5'-phosphate + H2O <=> Xanthosine + Orthophosphate (R02719, EC 3.1.3.5). Catalysed by 5'-nucleotidase: PZ739_17500, PZ739_22565; 5'/3'-nucleotidase: surE.
  Xanthosine <=> Xanthine. Xanthosine + Orthophosphate <=> Xanthine + alpha-D-Ribose 1-phosphate (R02297, EC 2.4.2.1). Catalysed by purine/pyrimidine-nucleoside phosphorylase: PZ739_19760.
  dGTP <=> dGMP. dGTP + H2O <=> dGMP + Diphosphate (R01855, EC 3.6.1.-). Catalysed by XTP/dITP diphosphohydrolase: rdgB (PZ739_26250).
  dGTP <=> Deoxyguanosine. dGTP + H2O <=> Deoxyguanosine + Triphosphate (R01856, EC 3.1.5.1). Catalysed by dGTPase: PZ739_08060.
  Deoxyguanosine <=> dGMP. dGMP + H2O <=> Deoxyguanosine + Orthophosphate (R01968, EC 3.1.3.5). Catalysed by 5'-nucleotidase: PZ739_17500, PZ739_22565; 5'/3'-nucleotidase: surE.
  Dihydrofolate <=> Folate. Dihydrofolate + NAD+ <=> Folate + NADH + H+ (R02235, EC 1.5.1.3). Catalysed by dihydrofolate reductase: PZ739_26420.
  Folate <=> Tetrahydrofolate. Tetrahydrofolate + 2 NAD+ <=> Folate + 2 NADH + 2 H+ (R00937, EC 1.5.1.3). Catalysed by dihydrofolate reductase: PZ739_26420.
  Tetrahydrofolate <=> 10-Formyltetrahydrofolate. 10-Formyltetrahydrofolate + H2O <=> Formate + Tetrahydrofolate (R00944, EC 3.5.1.10). Catalysed by formyltetrahydrofolate deformylase: purU (PZ739_01665), purU (PZ739_17420), purU (PZ739_22875).
  Folinic acid <=> 5,10-Methenyltetrahydrofolate. ATP + Folinic acid + H+ <=> ADP + Orthophosphate + 5,10-Methenyltetrahydrofolate (R02301, EC 6.3.3.2). Catalysed by 5-formyltetrahydrofolate cyclo-ligase: PZ739_26805.
  Tetrahydrofolate <=> 10-Formyltetrahydrofolate. L-Methionyl-tRNA + 10-Formyltetrahydrofolate <=> Tetrahydrofolate + N-Formylmethionyl-tRNA (R03940, EC 2.1.2.9). Catalysed by methionyl-tRNA formyltransferase: fmt (PZ739_00110).
  Tetrahydrofolate <=> 5,10-Methenyltetrahydrofolate. 5'-Phosphoribosylglycinamide + 5,10-Methenyltetrahydrofolate + H2O <=> 5'-Phosphoribosyl-N-formylglycinamide + Tetrahydrofolate (R04326, EC 2.1.2.2). Catalysed by phosphoribosylglycinamide formyltransferase 1: purN.
  Folate <=> Tetrahydrofolate. Tetrahydrofolate + 2 NADP+ <=> Folate + 2 NADPH + 2 H+ (R00940, EC 1.5.1.3). Catalysed by dihydrofolate reductase: PZ739_26420.
  Dihydrofolate <=> Folate. Dihydrofolate + NADP+ <=> Folate + NADPH + H+ (R02236, EC 1.5.1.3). Catalysed by dihydrofolate reductase: PZ739_26420.
  Thiosulfate <=> Sulfite. Thiosulfate + Cyanide ion <=> Sulfite + Thiocyanate (R01931, EC 2.8.1.1). Catalysed by thiosulfate/3-mercaptopyruvate sulfurtransferase: PZ739_12140, PZ739_25235, PZ739_26340; thiosulfate sulfurtransferase: glpE (PZ739_02055).
  P1,P4-Bis(5'-adenosyl)tetraphosphate <=> ADP. P1,P4-Bis(5'-adenosyl)tetraphosphate + H2O <=> 2 ADP (R00125, EC 3.6.1.41). Catalysed by bis(5'-nucleosyl)-tetraphosphatase (symmetrical): PZ739_02060.
  AMP <=> Adenine. AMP + H2O <=> Adenine + D-Ribose 5-phosphate (R00182, EC 3.2.2.4). Catalysed by AMP nucleosidase: amn (PZ739_24590); pyrimidine/purine-5'-nucleotide nucleosidase: ppnN (PZ739_16340).

The pathway described above: Metabolic pathways - Pseudomonas kermanshahensis
KEGG pathway pkm01100
